Vitamin A metabolism in Salmonella enterica subsp enterica serovar Agona str 20 H 06
Subsystem of AGORA2 Salmonella enterica subsp enterica serovar Agona str 20 H 06, a genome-scale metabolic model of Salmonella enterica subsp enterica serovar Agona str 20 H 06, version 2.01. It holds 4 reactions and 8 genes.

reaction | equation | compartment | EC | gene rule | PMID
Retinol Dehydrogenase (All-Trans) | NAD+ + All-trans-Retinol ⇌ H+ + NADH + All-trans-Retinal | cytosol | 1.1.1.1, 1.1.1.105 | WP_000152567.1 or WP_000864936.1 or SA20_RS17340 or SA20_RS13295 or SA20_RS16425 | -
Retinol Isomerase (11-Cis) | All-trans-Retinol ⇌ 11-cis-retinol | cytosol | 5.2.1.7 | WP_001216339.1 | -
Long-Chain-Alcohol O-Fatty-Acyltransferase | Palmitoyl-CoA (n-C16:0CoA) + 11-cis-retinol ⇌ 11-Cis-Retinyl-Palmitate + CoA | cytosol | 2.3.1.75, 2.3.1.76, 2.3.1.135 | WP_000086692.1 or SA20_RS08950 | -
Acyl-CoA:retinol O-acyltransferase | Acyl coenzyme A + All-trans-Retinol ⇌ Retinyl Ester + CoA + H+ | cytosol | - | WP_000086692.1 or SA20_RS08950 | -

Genes: WP_000086692.1, SA20_RS08950, WP_000152567.1, WP_000864936.1, SA20_RS17340, SA20_RS13295, SA20_RS16425, WP_001216339.1